Pathway: Carbon metabolism - Wolbachia sp. wRi
KEGG pathway wri01200
Organism: Wolbachia sp. wRi (Prokaryotes > Bacteria > Alphaproteobacteria > Wolbachia)
Projected from a reference pathway through KEGG orthologs, so not all of it need apply to this organism.
Class: Pathway map

Carbon metabolism is the most basic aspect of life. This map presents an overall view of central carbon metabolism, where the number of carbons is shown for each compound denoted by a circle, excluding a cofactor (CoA, CoM, THF, or THMPT) that is replaced by an asterisk. The map contains carbon utilization pathways of glycolysis (map00010), pentose phosphate pathway (map00030), and citrate cycle (map00020), and six known carbon fixation pathways (map00710 and map00720) as well as some pathways of methane metabolism (map00680). The six carbon fixation pathways are: (1) reductive pentose phosphate cycle (Calvin cycle) in plants and cyanobacteria that perform oxygenic photosynthesis, (2) reductive citrate cycle in photosynthetic green sulfur bacteria and some chemolithoautotrophs, (3) 3-hydroxypropionate bi-cycle in photosynthetic green nonsulfur bacteria, two variants of 4-hydroxybutyrate pathways in Crenarchaeota called (4) hydroxypropionate-hydroxybutyrate cycle and (5) dicarboxylate-hydroxybutyrate cycle, and (6) reductive acetyl-CoA pathway in methanogenic bacteria.

[Citrate cycle, first carbon oxidation, oxaloacetate => 2-oxoglutarate (module M00010, complete in this genome)]
1) Oxaloacetate + Acetyl-CoA <=> Citrate. Citrate + CoA <=> Acetyl-CoA + H2O + Oxaloacetate (R00351, EC 2.3.3.1). Catalysed by citrate synthase: gltA (WRi_009870).
2) Citrate => Isocitrate. Citrate <=> cis-Aconitate + H2O (R01325, EC 4.2.1.3). Catalysed by aconitate hydratase: WRi_001470. Then: Isocitrate <=> cis-Aconitate + H2O (R01900, EC 4.2.1.3). Catalysed by aconitate hydratase: WRi_001470. Alternatively: Citrate <=> Isocitrate (R01324, EC 4.2.1.3). Catalysed by aconitate hydratase: WRi_001470.
3) Isocitrate => 2-Oxoglutarate. Isocitrate + NADP+ <=> Oxalosuccinate + NADPH + H+ (R01899, EC 1.1.1.42). Catalysed by isocitrate dehydrogenase: WRi_006330. Then: Oxalosuccinate <=> 2-Oxoglutarate + CO2 (R00268, EC 1.1.1.42). Catalysed by isocitrate dehydrogenase: WRi_006330. Alternatively: Isocitrate + NADP+ <=> 2-Oxoglutarate + CO2 + NADPH + H+ (R00267, EC 1.1.1.42). Catalysed by isocitrate dehydrogenase: WRi_006330.

[CAM (Crassulacean acid metabolism), light (module M00169, complete in this genome)]
1) (S)-Malate <=> Pyruvate + CO2. (S)-Malate + NADP+ <=> Pyruvate + CO2 + NADPH + H+ (R00216, EC 1.1.1.40). Catalysed by malate dehydrogenase (oxaloacetate-decarboxylating)(NADP+): WRi_002570.
2) Pyruvate => Phosphoenolpyruvate. ATP + Pyruvate + Orthophosphate <=> AMP + Phosphoenolpyruvate + Diphosphate (R00206, EC 2.7.9.1). Catalysed by pyruvate, orthophosphate dikinase: ppdK (WRi_005300).

[Reductive pentose phosphate cycle (Calvin cycle) (module M00165, partly present)]
1) CO2 + D-Ribulose 1,5-bisphosphate => 3-Phospho-D-glycerate. Reaction R00024. No gene is listed for this step.
2) 3-Phospho-D-glycerate <=> 3-Phospho-D-glyceroyl phosphate. ATP + 3-Phospho-D-glycerate <=> ADP + 3-Phospho-D-glyceroyl phosphate (R01512, EC 2.7.2.3). Catalysed by phosphoglycerate kinase: pgk (WRi_011430).
3) 3-Phospho-D-glyceroyl phosphate <=> D-Glyceraldehyde 3-phosphate. D-Glyceraldehyde 3-phosphate + Orthophosphate + NAD+ <=> 3-Phospho-D-glyceroyl phosphate + NADH + H+ (R01061, EC 1.2.1.12). Catalysed by glyceraldehyde 3-phosphate dehydrogenase (phosphorylating): gap (WRi_002690).
4) D-Glyceraldehyde 3-phosphate <=> Glycerone phosphate (R01015, EC 5.3.1.1). Catalysed by triosephosphate isomerase (TIM): tpiA (WRi_001590).
5) D-Glyceraldehyde 3-phosphate + Glycerone phosphate <=> D-Fructose 1,6-bisphosphate. D-Fructose 1,6-bisphosphate <=> Glycerone phosphate + D-Glyceraldehyde 3-phosphate (R01068, EC 4.1.2.13). Catalysed by fructose-bisphosphate aldolase, class I: fba (WRi_012130).
6) D-Fructose 1,6-bisphosphate => D-Fructose 6-phosphate. D-Fructose 1,6-bisphosphate + H2O <=> D-Fructose 6-phosphate + Orthophosphate (R00762, EC 3.1.3.11). Catalysed by fructose-1,6-bisphosphatase II: glpX (WRi_005270).
7) D-Fructose 6-phosphate + D-Glyceraldehyde 3-phosphate <=> D-Erythrose 4-phosphate + D-Xylulose 5-phosphate (R01067, EC 2.2.1.1). Catalysed by transketolase: WRi_004030.
8) D-Erythrose 4-phosphate + Glycerone phosphate => Sedoheptulose 1,7-bisphosphate. Sedoheptulose 1,7-bisphosphate <=> Glycerone phosphate + D-Erythrose 4-phosphate (R01829, EC 4.1.2.13). Catalysed by fructose-bisphosphate aldolase, class I: fba.
9) From the product of step 7: D-Erythrose 4-phosphate + D-Fructose 6-phosphate <=> Sedoheptulose 7-phosphate + D-Glyceraldehyde 3-phosphate. Sedoheptulose 7-phosphate + D-Glyceraldehyde 3-phosphate <=> D-Erythrose 4-phosphate + D-Fructose 6-phosphate (R08575, EC 2.2.1.2). Catalysed by transaldolase: WRi_003660.
10) From the product of step 8: Sedoheptulose 1,7-bisphosphate => Sedoheptulose 7-phosphate. Reaction R01845. No gene is listed for this step.
11) Sedoheptulose 7-phosphate + D-Glyceraldehyde 3-phosphate <=> D-Ribose 5-phosphate + D-Xylulose 5-phosphate (R01641, EC 2.2.1.1). Catalysed by transketolase: WRi_004030.
12) D-Ribose 5-phosphate <=> D-Ribulose 5-phosphate. Reaction R01056. No gene is listed for this step.
13) From the product of step 11: D-Xylulose 5-phosphate <=> D-Ribulose 5-phosphate. D-Ribulose 5-phosphate <=> D-Xylulose 5-phosphate (R01529, EC 5.1.3.1). Catalysed by ribulose-phosphate 3-epimerase: rpe (WRi_006530).
14) D-Ribulose 5-phosphate => D-Ribulose 1,5-bisphosphate. Reaction R01523. No gene is listed for this step.

[Glycolysis (Embden-Meyerhof pathway), glucose => pyruvate (module M00001, partly present)]
1) alpha-D-Glucose => alpha-D-Glucose 6-phosphate. Reaction R01786 or R02189 or R09085. No gene is listed for this step.
2) alpha-D-Glucose 6-phosphate <=> D-Fructose 6-phosphate. Reaction R13199. No gene is listed for this step.
3) D-Fructose 6-phosphate => D-Fructose 1,6-bisphosphate. Reaction R00756 or R05805. No gene is listed for this step.
4) D-Fructose 1,6-bisphosphate <=> Glycerone phosphate + D-Glyceraldehyde 3-phosphate. Reaction R01068 (fba), as in step 5 of module M00165.
5) Glycerone phosphate <=> D-Glyceraldehyde 3-phosphate. Reaction R01015 (tpiA), as in step 4 of module M00165.
6) D-Glyceraldehyde 3-phosphate <=> 3-Phospho-D-glyceroyl phosphate. Reaction R01061 (gap), as in step 3 of module M00165.
7) 3-Phospho-D-glyceroyl phosphate <=> 3-Phospho-D-glycerate. Reaction R01512 (pgk), as in step 2 of module M00165.
8) 3-Phospho-D-glycerate <=> 2-Phospho-D-glycerate. 2-Phospho-D-glycerate <=> 3-Phospho-D-glycerate (R01518, EC 5.4.2.12). Catalysed by 2,3-bisphosphoglycerate-independent phosphoglycerate mutase: pgm (WRi_008330).
9) 2-Phospho-D-glycerate <=> Phosphoenolpyruvate. 2-Phospho-D-glycerate <=> Phosphoenolpyruvate + H2O (R00658, EC 4.2.1.11). Catalysed by enolase 1/2/3: WRi_002510.
10) Phosphoenolpyruvate => Pyruvate. Reaction R00200. No gene is listed for this step.

[Citrate cycle (TCA cycle, Krebs cycle) (module M00009, partly present)]
1) Acetyl-CoA + Oxaloacetate <=> Citrate. Reaction R00351 (gltA), as in step 1 of module M00010.
2) Citrate => Isocitrate. Reaction R01325 (WRi_001470), as in step 2 of module M00010. Then: Reaction R01900 (WRi_001470), as in step 2 of module M00010. Alternatively: Reaction R01324 (WRi_001470), as in step 2 of module M00010.
3) Isocitrate => 2-Oxoglutarate. Reaction R01899 (WRi_006330), as in step 3 of module M00010. Then: Reaction R00268 (WRi_006330), as in step 3 of module M00010. Alternatively: Reaction R00267 (WRi_006330), as in step 3 of module M00010.
4) 2-Oxoglutarate + Enzyme N6-(lipoyl)lysine => [Dihydrolipoyllysine-residue succinyltransferase] S-succinyldihydrolipoyllysine. 2-Oxoglutarate + Thiamin diphosphate <=> 3-Carboxy-1-hydroxypropyl-ThPP + CO2 (R00621, EC 1.2.4.2). Catalysed by 2-oxoglutarate dehydrogenase E1 component: sucA (WRi_013360). Then: 3-Carboxy-1-hydroxypropyl-ThPP + Enzyme N6-(lipoyl)lysine <=> [Dihydrolipoyllysine-residue succinyltransferase] S-succinyldihydrolipoyllysine + Thiamin diphosphate (R03316, EC 1.2.4.2). Catalysed by 2-oxoglutarate dehydrogenase E1 component: sucA. Alternatively: 2-Oxoglutarate + Enzyme N6-(lipoyl)lysine <=> [Dihydrolipoyllysine-residue succinyltransferase] S-succinyldihydrolipoyllysine + CO2 (R01700, EC 1.2.4.2). Catalysed by 2-oxoglutarate dehydrogenase E1 component: sucA.
5) [Dihydrolipoyllysine-residue succinyltransferase] S-succinyldihydrolipoyllysine => Succinyl-CoA + Enzyme N6-(dihydrolipoyl)lysine. Succinyl-CoA + Enzyme N6-(dihydrolipoyl)lysine <=> CoA + [Dihydrolipoyllysine-residue succinyltransferase] S-succinyldihydrolipoyllysine (R02570, EC 2.3.1.61). Catalysed by 2-oxoglutarate dehydrogenase E2 component (dihydrolipoamide succinyltransferase): sucB (WRi_003570).
6) Enzyme N6-(dihydrolipoyl)lysine => Enzyme N6-(lipoyl)lysine. Enzyme N6-(dihydrolipoyl)lysine + NAD+ <=> Enzyme N6-(lipoyl)lysine + NADH + H+ (R07618, EC 1.8.1.4). Catalysed by dihydrolipoyl dehydrogenase: WRi_004760, WRi_007260.
7) Succinyl-CoA <=> Succinate. ATP + Succinate + CoA <=> ADP + Orthophosphate + Succinyl-CoA (R00405, EC 6.2.1.5). Catalysed by succinyl-CoA synthetase alpha subunit: sucD (WRi_011870); succinyl-CoA synthetase beta subunit: sucC (WRi_011880).
8) Succinate <=> Fumarate. Quinone + Succinate <=> Hydroquinone + Fumarate (R02164, EC 1.3.5.1). Catalysed by succinate dehydrogenase flavoprotein subunit: sdhA (WRi_003080); succinate dehydrogenase iron-sulfur subunit: sdhB (WRi_007490); succinate dehydrogenase cytochrome b subunit: sdhC (WRi_012000); succinate dehydrogenase membrane anchor subunit: sdhD (WRi_012010).
9) Fumarate <=> (S)-Malate. Reaction R01082. No gene is listed for this step.
10) (S)-Malate <=> Oxaloacetate. (S)-Malate + NAD+ <=> Oxaloacetate + NADH + H+ (R00342, EC 1.1.1.37). Catalysed by malate dehydrogenase: mdh (WRi_012940).

[Further reactions]
  Propanoyl-CoA => (S)-Methylmalonyl-CoA. ATP + Propanoyl-CoA + HCO3- <=> ADP + Orthophosphate + (S)-Methylmalonyl-CoA (R01859, EC 6.4.1.3). Catalysed by propionyl-CoA carboxylase alpha subunit: pccA (WRi_003110); propionyl-CoA carboxylase beta subunit: pccB (WRi_011300).
  Glycine => L-Serine. 5,10-Methylenetetrahydrofolate + Glycine + H2O <=> Tetrahydrofolate + L-Serine (R00945, EC 2.1.2.1). Catalysed by glycine hydroxymethyltransferase: WRi_010650.
  Glycine => Ammonia. Glycine + Tetrahydrofolate + NAD+ <=> 5,10-Methylenetetrahydrofolate + Ammonia + CO2 + NADH + H+ (R01221, EC 1.4.1.27). Catalysed by dihydrolipoyl dehydrogenase: WRi_004760, WRi_007260.
  10-Formyltetrahydrofolate => 5,10-Methenyltetrahydrofolate. 5,10-Methenyltetrahydrofolate + H2O <=> 10-Formyltetrahydrofolate + H+ (R01655, EC 3.5.4.9). Catalysed by methylenetetrahydrofolate dehydrogenase (NADP+) / methenyltetrahydrofolate cyclohydrolase: folD (WRi_003750).
  5,10-Methenyltetrahydrofolate => 5,10-Methylenetetrahydrofolate. 5,10-Methylenetetrahydrofolate + NADP+ <=> 5,10-Methenyltetrahydrofolate + NADPH (R01220, EC 1.5.1.5). Catalysed by methylenetetrahydrofolate dehydrogenase (NADP+) / methenyltetrahydrofolate cyclohydrolase: folD.
  Dihydrolipoylprotein => Lipoylprotein. Dihydrolipoylprotein + NAD+ <=> Lipoylprotein + NADH + H+ (R03815, EC 1.8.1.4). Catalysed by dihydrolipoyl dehydrogenase: WRi_004760, WRi_007260.
  D-Ribose 5-phosphate <=> 5-Phospho-alpha-D-ribose 1-diphosphate. ATP + D-Ribose 5-phosphate <=> AMP + 5-Phospho-alpha-D-ribose 1-diphosphate (R01049, EC 2.7.6.1). Catalysed by ribose-phosphate pyrophosphokinase: prsA (WRi_000300).
  Pyruvate => Acetyl-CoA. Pyruvate + CoA + NAD+ <=> Acetyl-CoA + CO2 + NADH + H+ (R00209, EC 1.2.1.104). Catalysed by pyruvate dehydrogenase E1 component subunit alpha: pdhA (WRi_003250); pyruvate dehydrogenase E1 component subunit beta: WRi_002920; dihydrolipoyl dehydrogenase: WRi_004760, WRi_007260; pyruvate dehydrogenase E2 component (dihydrolipoyllysine-residue acetyltransferase): aceF (WRi_011520).
  2-Oxoglutarate => Succinyl-CoA. 2-Oxoglutarate + CoA + NAD+ <=> Succinyl-CoA + CO2 + NADH + H+ (R08549, EC 1.2.1.105). Catalysed by 2-oxoglutarate dehydrogenase E1 component: sucA; dihydrolipoyl dehydrogenase: WRi_004760, WRi_007260; 2-oxoglutarate dehydrogenase E2 component (dihydrolipoamide succinyltransferase): sucB.

[Modules complete in this genome]
  Citrate cycle, first carbon oxidation, oxaloacetate => 2-oxoglutarate (M00010)
  PRPP biosynthesis, ribose-5P => PRPP (M00005)
  Pyruvate oxidation, pyruvate => acetyl-CoA (M00307)
  CAM (Crassulacean acid metabolism), light (M00169)
